Reactions with no subsystem in an organism or community that the file does not name (part 12 of 14)
Subsystem of pairedModel_1A01_Kbase.sbml_I3M17_Kbase (ashi198/FBA_analysis), a genome-scale metabolic model of an organism or community that the file does not name. It holds 2110 reactions.

- Undecaprenylphosphate + UDP N acetylmuramoyl L alanyl D glutamyl 6 carboxy L lysyl D alanyl D alanine ⇌ Undecaprenyl diphospho N acetylmuramoyl L alanyl D glutamyl meso 2 6 diaminopimeloyl D alanyl D alanine + UMP in the cytosol_0. UDP N acetylmuramoyl L alanyl gamma D glutamyl meso 2 6 diaminopimeloyl D alanyl D alanine undecaprenyl phosphate phospho N acetylmuramoyl pentapeptide transferase, no gene assigned. PROTEIN_ASSOCIATION:I3M17.fsa_assembly.RAST.CDS.2820
- Undecaprenylphosphate + UDPMurAcoyl L Ala D gamma Glu L Lys D Ala D Ala ⇌ UMP + MurAcoyl L Ala D gamma Glu L Lys D Ala D Ala diphospho undecaprenol in the cytosol_0. UDPMurAcoyl L Ala D gamma Glu L Lys D Ala D Ala undecaprenyl phosphate phospho N acetylmuramoyl pentapeptide transferase, no gene assigned. PROTEIN_ASSOCIATION:I3M17.fsa_assembly.RAST.CDS.2820
- H2O + UMP → Phosphate + Uridine in the cytosol_0. Uridine 5 monophosphate phosphohydrolase, no gene assigned. PROTEIN_ASSOCIATION:(I3M17.fsa_assembly.RAST.CDS.1838 or (I3M17.fsa_assembly.RAST.CDS.2837 or I3M17.fsa_assembly.RAST.CDS.4344))
- Uridine + UTP → H plus + UDP + UMP in the cytosol_0. UTP uridine 5 phosphotransferase, no gene assigned. PROTEIN_ASSOCIATION:I3M17.fsa_assembly.RAST.CDS.4935
- UDP N acetylglucosamine + Undecaprenylphosphate ⇌ UMP + Undecaprenyl diphospho N acetyl glucosamine in the cytosol_0. UDP N acetyl D glucosamine undecaprenyl phosphate N acetyl D glucosamine phosphotransferase, no gene assigned. PROTEIN_ASSOCIATION:(I3M17.fsa_assembly.RAST.CDS.582 or I3M17.fsa_assembly.RAST.CDS.5221)
- UDP N acetyl D mannosamine + Undecaprenyl diphospho N acetyl glucosamine ⇌ UDP + N Acetyl beta D mannosaminyl 1 4 N acetyl D glucosaminyldiphosphoundecaprenol in the cytosol_0. UDP N acetyl D mannosamine N acetyl beta D glucosaminyldiphosphoundecaprenol beta 1 4 N acetylmannosaminyltransferase, no gene assigned. PROTEIN_ASSOCIATION:I3M17.fsa_assembly.RAST.CDS.4241
- GTP + Uridine → H plus + GDP + UMP in the cytosol_0. GTP uridine 5 phosphotransferase, no gene assigned. PROTEIN_ASSOCIATION:I3M17.fsa_assembly.RAST.CDS.4935
- ATP + Uridine → H plus + ADP + UMP in the cytosol_0. ATP uridine 5 phosphotransferase, no gene assigned. PROTEIN_ASSOCIATION:I3M17.fsa_assembly.RAST.CDS.4935
- UDP N acetylglucosamine + MurAcoyl L Ala D gamma Glu L Lys D Ala D Ala diphospho undecaprenol ⇌ UDP + Undecaprenyl diphospho N acetylmuramoyl N acetylglucosamine L alanyl gamma D glutamyl L lysyl D alanyl D alanine in the cytosol_0. UDP N acetyl D glucosamine N acetyl alpha D muramyloyl L Ala gamma D Glu L Lys D Ala D Ala diphosphoundecaprenol 4 beta N acetylglucosaminlytransferase, no gene assigned. PROTEIN_ASSOCIATION:I3M17.fsa_assembly.RAST.CDS.2823
- UDP N acetylglucosamine + Undecaprenyl diphospho N acetylmuramoyl L alanyl D glutamyl meso 2 6 diaminopimeloyl D alanyl D alanine ⇌ UDP + Undecaprenyl diphospho N acetylmuramoyl N acetylglucosamine L ala D glu meso 2 6 diaminopimeloyl D ala D ala in the cytosol_0. UDP N acetyl D glucosamine undecaprenyl diphospho N acetylmuramoyl L alanyl gamma D glutamyl meso 2 6 diaminopimeloyl D alanyl D alanine 4 beta N acetylglucosaminlytransferase, no gene assigned. PROTEIN_ASSOCIATION:I3M17.fsa_assembly.RAST.CDS.2823
- Undecaprenyl diphospho N acetylmuramoyl N acetylglucosamine L ala D glu meso 2 6 diaminopimeloyl D ala D ala + Peptidoglycan polymer n 1 subunits ⇌ Bactoprenyl diphosphate + Peptidoglycan polymer n subunits in the cytosol_0. Peptidoglycan subunit synthesis, no gene assigned. PROTEIN_ASSOCIATION:I3M17.fsa_assembly.RAST.CDS.2282
- H2O + Bactoprenyl diphosphate → 2 H plus + Phosphate + Undecaprenylphosphate in the cytosol_0. undecaprenyl diphosphate phosphohydrolase, no gene assigned. PROTEIN_ASSOCIATION:I3M17.fsa_assembly.RAST.CDS.1161
- L Serine + Homocysteine ⇌ H2O + L Cystathionine in the cytosol_0. L serine hydro lyase adding homocysteine L cystathionine forming, no gene assigned. PROTEIN_ASSOCIATION:I3M17.fsa_assembly.RAST.CDS.4878
- GDP + trdrd → H2O + trdox + dGDP in the cytosol_0. 2 Deoxyguanosine 5 diphosphate oxidized thioredoxin 2 oxidoreductase, no gene assigned. PROTEIN_ASSOCIATION:(I3M17.fsa_assembly.RAST.CDS.3560 or I3M17.fsa_assembly.RAST.CDS.3559 or (I3M17.fsa_assembly.RAST.CDS.1773 or I3M17.fsa_assembly.RAST.CDS.2567 or I3M17.fsa_assembly.RAST.CDS.3459))
- H2O2 + trdrd → 2 H2O + trdox in the cytosol_0. hydrogen peroxide reductase thioredoxin, no gene assigned. PROTEIN_ASSOCIATION:(I3M17.fsa_assembly.RAST.CDS.1141 or I3M17.fsa_assembly.RAST.CDS.1422)
- UDP + trdrd → H2O + trdox + dUDP in the cytosol_0. 2 Deoxyuridine 5 diphosphate oxidized thioredoxin 2 oxidoreductase, no gene assigned. PROTEIN_ASSOCIATION:(I3M17.fsa_assembly.RAST.CDS.3560 or I3M17.fsa_assembly.RAST.CDS.3559)
- ATP + dUDP ⇌ ADP + dUTP in the cytosol_0. ATP dUDP phosphotransferase, no gene assigned. PROTEIN_ASSOCIATION:I3M17.fsa_assembly.RAST.CDS.2529
- H2O + dUTP → PPi + 2 H plus + dUMP in the cytosol_0. dUTP nucleotidohydrolase, no gene assigned. PROTEIN_ASSOCIATION:I3M17.fsa_assembly.RAST.CDS.821
- 5 10 Methylenetetrahydrofolate + dUMP → dTMP + Dihydrofolate in the cytosol_0. 5 10 Methylenetetrahydrofolate dUMP C methyltransferase, no gene assigned. PROTEIN_ASSOCIATION:I3M17.fsa_assembly.RAST.CDS.1112
- H2O + Gly Met ⇌ Glycine + L Methionine in the cytosol_0. RXN0 6974c, no gene assigned. PROTEIN_ASSOCIATION:(I3M17.fsa_assembly.RAST.CDS.4394 or I3M17.fsa_assembly.RAST.CDS.2940 or I3M17.fsa_assembly.RAST.CDS.3628)
- H2O + Gly Leu ⇌ Glycine + L Leucine in the cytosol_0. Gly Leu aminopeptidase, no gene assigned. PROTEIN_ASSOCIATION:(I3M17.fsa_assembly.RAST.CDS.3628 or I3M17.fsa_assembly.RAST.CDS.2940 or I3M17.fsa_assembly.RAST.CDS.4394)
- H2O + Cys Gly ⇌ Glycine + L Cysteine in the cytosol_0. L cysteinylglycine dipeptidase, no gene assigned. PROTEIN_ASSOCIATION:(I3M17.fsa_assembly.RAST.CDS.3628 or I3M17.fsa_assembly.RAST.CDS.2940 or I3M17.fsa_assembly.RAST.CDS.4394)
- ATP + Glycine + 5 Phosphoribosylamine → H plus + ADP + Phosphate + GAR in the cytosol_0. 5 Phospho D ribosylamine glycine ligase ADP forming, no gene assigned. PROTEIN_ASSOCIATION:I3M17.fsa_assembly.RAST.CDS.4850
- H2O + gly asn L ⇌ Glycine + L Asparagine in the cytosol_0. methionyl aminopeptidase, no gene assigned. PROTEIN_ASSOCIATION:(I3M17.fsa_assembly.RAST.CDS.3628 or I3M17.fsa_assembly.RAST.CDS.4394 or I3M17.fsa_assembly.RAST.CDS.2940)
- Acetyl CoA + Glycine → CoA + L 2 Amino acetoacetate in the cytosol_0. Acetyl CoA glycine C acetyltransferase, no gene assigned. PROTEIN_ASSOCIATION:(I3M17.fsa_assembly.RAST.CDS.422 or I3M17.fsa_assembly.RAST.CDS.3029)
- H2O + L Asparagine → L Aspartate + NH3 in the cytosol_0. L Asparagine amidohydrolase, no gene assigned. PROTEIN_ASSOCIATION:I3M17.fsa_assembly.RAST.CDS.1692
- ATP + L Aspartate ⇌ ADP + 4 Phospho L aspartate in the cytosol_0. ATP L aspartate 4 phosphotransferase, no gene assigned. PROTEIN_ASSOCIATION:(I3M17.fsa_assembly.RAST.CDS.2692 or I3M17.fsa_assembly.RAST.CDS.2262 or I3M17.fsa_assembly.RAST.CDS.919)
- ATP + L Aspartate + NH3 → PPi + 2 H plus + AMP + L Asparagine in the cytosol_0. L aspartate ammonia ligase AMP forming, no gene assigned. PROTEIN_ASSOCIATION:I3M17.fsa_assembly.RAST.CDS.3330
- IMP + L Aspartate + GTP → 2 H plus + Phosphate + GDP + Adenylosuccinate in the cytosol_0. IMP L aspartate ligase GDP forming, no gene assigned. PROTEIN_ASSOCIATION:I3M17.fsa_assembly.RAST.CDS.4910
- ATP + L Aspartate + 5 Phosphoribosyl 4 carboxy 5 aminoimidazole → H plus + ADP + Phosphate + SAICAR in the cytosol_0. 1 5 Phosphoribosyl 5 amino 4 carboxyimidazole L aspartate ligase ADP forming, no gene assigned. PROTEIN_ASSOCIATION:I3M17.fsa_assembly.RAST.CDS.2861
- L Aspartate + Carbamoylphosphate → H plus + Phosphate + N Carbamoyl L aspartate in the cytosol_0. carbamoyl phosphate L aspartate carbamoyltransferase, no gene assigned. PROTEIN_ASSOCIATION:I3M17.fsa_assembly.RAST.CDS.4877
- ATP + L Cysteine + 4 phosphopantothenate → PPi + 2 H plus + AMP + R 4 Phosphopantothenoyl L cysteine in the cytosol_0. 4 Phosphopantothenate L cysteine ligase, no gene assigned. PROTEIN_ASSOCIATION:I3M17.fsa_assembly.RAST.CDS.4732
- H2O + L Cysteine → H plus + NH3 + Pyruvate + H2S in the cytosol_0. L Cysteine hydrogen sulfide lyase deaminating pyruvate forming, no gene assigned. PROTEIN_ASSOCIATION:(I3M17.fsa_assembly.RAST.CDS.4265 or I3M17.fsa_assembly.RAST.CDS.2090)
- Pyruvate + Ciliatine ⇌ L Alanine + Phosphonoacetaldehyde in the cytosol_0. 2 Aminoethylphosphonate pyruvate aminotransferase, no gene assigned. PROTEIN_ASSOCIATION:I3M17.fsa_assembly.RAST.CDS.3365
- H2O + Ala His ⇌ L Alanine + L Histidine in the cytosol_0. RXN0 6978c, no gene assigned. PROTEIN_ASSOCIATION:(I3M17.fsa_assembly.RAST.CDS.3628 or I3M17.fsa_assembly.RAST.CDS.4394 or I3M17.fsa_assembly.RAST.CDS.2940)
- Acetyl CoA + H2O + Pyruvate → H plus + CoA + D Citramalate in the cytosol_0. R07399, no gene assigned. PROTEIN_ASSOCIATION:I3M17.fsa_assembly.RAST.CDS.4738
- O Acetyl L serine + H2S → L Cysteine + Acetate in the cytosol_0. O3 acetyl L serine hydrogen sulfide 2 amino 2 carboxyethyltransferase, no gene assigned. PROTEIN_ASSOCIATION:I3M17.fsa_assembly.RAST.CDS.2926
- H2S + O Succinyl L homoserine → Succinate + Homocysteine in the cytosol_0. O4 succinyl L homoserine hydrogen sulfide S 3 amino 3 carboxypropyltransferase, no gene assigned. PROTEIN_ASSOCIATION:(I3M17.fsa_assembly.RAST.CDS.1234 or I3M17.fsa_assembly.RAST.CDS.1116)
- H2S + O Acetyl L homoserine → Homocysteine + Acetate in the cytosol_0. O acetyl L homoserine hydrogen sulfide S 3 amino 3 carboxypropyltransferase, no gene assigned. PROTEIN_ASSOCIATION:(I3M17.fsa_assembly.RAST.CDS.1234 or I3M17.fsa_assembly.RAST.CDS.1116)
- H2O + 8S 3 8 cyclo 7 8 dihydroguanosine 5 triphosphate ⇌ PPi + Precursor Z in the cytosol_0. rxn45996, no gene assigned. PROTEIN_ASSOCIATION:I3M17.fsa_assembly.RAST.CDS.1239
- Molybdopterin + 2 MPT Synthases → H2O + Precursor Z + 2 Thiocarboxylated MPT synthases in the cytosol_0. thiocarboxylated molybdopterin synthase cyclic pyranopterin monophosphate sulfurtransferase, no gene assigned. PROTEIN_ASSOCIATION:I3M17.fsa_assembly.RAST.CDS.159
- ATP + IDP ⇌ ADP + ITP in the cytosol_0. ATP IDP phosphotransferase, no gene assigned. PROTEIN_ASSOCIATION:I3M17.fsa_assembly.RAST.CDS.2529
- H2O + ITP → PPi + 2 H plus + IMP in the cytosol_0. Inosine 5 triphosphate pyrophosphohydrolase, no gene assigned. PROTEIN_ASSOCIATION:I3M17.fsa_assembly.RAST.CDS.4934
- IMP + H2O → Phosphate + Inosine in the cytosol_0. Inosine 5 monophosphate phosphohydrolase, no gene assigned. PROTEIN_ASSOCIATION:(I3M17.fsa_assembly.RAST.CDS.1838 or (I3M17.fsa_assembly.RAST.CDS.4344 or I3M17.fsa_assembly.RAST.CDS.2837))
- Phosphate + Inosine ⇌ HYXN + Ribose 1 phosphate in the cytosol_0. inosine phosphate alpha D ribosyltransferase, no gene assigned. PROTEIN_ASSOCIATION:(I3M17.fsa_assembly.RAST.CDS.3408 or I3M17.fsa_assembly.RAST.CDS.2829)
- H2O + Inosine ⇌ HYXN + D Ribose in the cytosol_0. Inosine ribohydrolase, no gene assigned. PROTEIN_ASSOCIATION:I3M17.fsa_assembly.RAST.CDS.2917
- H2O + Xanthosine ⇌ D Ribose + XAN in the cytosol_0. Xanthosine ribohydrolase, no gene assigned. PROTEIN_ASSOCIATION:I3M17.fsa_assembly.RAST.CDS.2917
- ATP + D Ribose → H plus + ADP + ribose 5 phosphate in the cytosol_0. ATP D ribose 5 phosphotransferase, no gene assigned. PROTEIN_ASSOCIATION:(I3M17.fsa_assembly.RAST.CDS.1646 or I3M17.fsa_assembly.RAST.CDS.4550)
- ribose 5 phosphate ⇌ D Ribulose5 phosphate in the cytosol_0. D ribose 5 phosphate aldose ketose isomerase, no gene assigned. PROTEIN_ASSOCIATION:I3M17.fsa_assembly.RAST.CDS.2232
- D Ribulose5 phosphate → H plus + Formate + 3 4 dihydroxy 2 butanone4 phosphate in the cytosol_0. D ribulose 5 phosphate formate lyase L 3 4 dihydroxybutan 2 one 4 phosphate forming, no gene assigned. PROTEIN_ASSOCIATION:I3M17.fsa_assembly.RAST.CDS.1840
- D Ribulose5 phosphate ⇌ D Xylulose5 phosphate in the cytosol_0. D Ribulose 5 phosphate 3 epimerase, no gene assigned. PROTEIN_ASSOCIATION:I3M17.fsa_assembly.RAST.CDS.311
- D fructose 6 phosphate + Glyceraldehyde3 phosphate ⇌ D Xylulose5 phosphate + D Erythrose4 phosphate in the cytosol_0. D Fructose 6 phosphate D glyceraldehyde 3 phosphate glycolaldehyde transferase, no gene assigned. PROTEIN_ASSOCIATION:((I3M17.fsa_assembly.RAST.CDS.1420 or I3M17.fsa_assembly.RAST.CDS.3290) or (I3M17.fsa_assembly.RAST.CDS.1421 or I3M17.fsa_assembly.RAST.CDS.3289))
- Glyceraldehyde3 phosphate + Sedoheptulose7 phosphate ⇌ D Xylulose5 phosphate + ribose 5 phosphate in the cytosol_0. Sedoheptulose 7 phosphate D glyceraldehyde 3 phosphate glycolaldehyde transferase, no gene assigned. PROTEIN_ASSOCIATION:((I3M17.fsa_assembly.RAST.CDS.1420 or I3M17.fsa_assembly.RAST.CDS.3290) or (I3M17.fsa_assembly.RAST.CDS.1421 or I3M17.fsa_assembly.RAST.CDS.3289))
- L ribulose 5 phosphate ⇌ D Xylulose5 phosphate in the cytosol_0. L ribulose 5 phosphate 4 epimerase, no gene assigned. PROTEIN_ASSOCIATION:I3M17.fsa_assembly.RAST.CDS.1750
- Glyceraldehyde3 phosphate + Sedoheptulose7 phosphate ⇌ D fructose 6 phosphate + D Erythrose4 phosphate in the cytosol_0. sedoheptulose 7 phosphate D glyceraldehyde 3 phosphate glyceronetransferase, no gene assigned. PROTEIN_ASSOCIATION:I3M17.fsa_assembly.RAST.CDS.978
- ATP + D fructose 6 phosphate → H plus + ADP + D fructose 1 6 bisphosphate in the cytosol_0. ATP D fructose 6 phosphate 1 phosphotransferase, no gene assigned. PROTEIN_ASSOCIATION:(I3M17.fsa_assembly.RAST.CDS.733 or I3M17.fsa_assembly.RAST.CDS.3875)
- H2O + D fructose 1 6 bisphosphate → Phosphate + D fructose 6 phosphate in the cytosol_0. D Fructose 1 6 bisphosphate 1 phosphohydrolase, no gene assigned. PROTEIN_ASSOCIATION:I3M17.fsa_assembly.RAST.CDS.2691
- beta D Glucose 6 phosphate ⇌ D fructose 6 phosphate in the cytosol_0. beta D Glucose 6 phosphate ketol isomerase, no gene assigned. PROTEIN_ASSOCIATION:I3M17.fsa_assembly.RAST.CDS.900
- D glucose 6 phosphate ⇌ D fructose 6 phosphate in the cytosol_0. D glucose 6 phosphate aldose ketose isomerase, no gene assigned. PROTEIN_ASSOCIATION:I3M17.fsa_assembly.RAST.CDS.900
- D Ribulose5 phosphate + Formaldehyde ⇌ D arabino 6 Phospho hex 3 ulose in the cytosol_0. D arabino hex 3 ulose 6 phosphate formaldehyde lyase D ribulose 5 phosphate forming, no gene assigned. PROTEIN_ASSOCIATION:I3M17.fsa_assembly.RAST.CDS.54
- D Arabinose5 phosphate ⇌ D Ribulose5 phosphate in the cytosol_0. D arabinose 5 phosphate aldose ketose isomerase, no gene assigned. PROTEIN_ASSOCIATION:I3M17.fsa_assembly.RAST.CDS.4852
- H2O + Guanosine ⇌ D Ribose + Guanine in the cytosol_0. Guanosine ribohydrolase, no gene assigned. PROTEIN_ASSOCIATION:I3M17.fsa_assembly.RAST.CDS.2917
- Phosphate + Guanosine ⇌ Ribose 1 phosphate + Guanine in the cytosol_0. guanosine phosphate alpha D ribosyltransferase, no gene assigned. PROTEIN_ASSOCIATION:(I3M17.fsa_assembly.RAST.CDS.2829 or I3M17.fsa_assembly.RAST.CDS.3408)
- PRPP + Guanine → PPi + H plus + GMP in the cytosol_0. GMP diphosphate 5 phospho alpha D ribosyltransferase, no gene assigned. PROTEIN_ASSOCIATION:I3M17.fsa_assembly.RAST.CDS.2203
- H2O + GMP → Phosphate + Guanosine in the cytosol_0. Guanosine 5 monophosphate phosphohydrolase, no gene assigned. PROTEIN_ASSOCIATION:(I3M17.fsa_assembly.RAST.CDS.1838 or (I3M17.fsa_assembly.RAST.CDS.4344 or I3M17.fsa_assembly.RAST.CDS.2837))
- Phosphate + Deoxyguanosine ⇌ Guanine + deoxyribose 1 phosphate in the cytosol_0. Deoxyguanosine orthophosphate ribosyltransferase, no gene assigned. PROTEIN_ASSOCIATION:(I3M17.fsa_assembly.RAST.CDS.2829 or I3M17.fsa_assembly.RAST.CDS.3408)
- Phosphate + Deoxyadenosine ⇌ Adenine + deoxyribose 1 phosphate in the cytosol_0. Deoxyadenosine orthophosphate ribosyltransferase, no gene assigned. PROTEIN_ASSOCIATION:(I3M17.fsa_assembly.RAST.CDS.2829 or I3M17.fsa_assembly.RAST.CDS.3408)
- Adenosine + Phosphate ⇌ Ribose 1 phosphate + Adenine in the cytosol_0. Adenosine phosphate alpha D ribosyltransferase, no gene assigned. PROTEIN_ASSOCIATION:(I3M17.fsa_assembly.RAST.CDS.3408 or I3M17.fsa_assembly.RAST.CDS.2829)
- Phosphate + Xanthosine ⇌ Ribose 1 phosphate + XAN in the cytosol_0. Xanthosine orthophosphate ribosyltransferase, no gene assigned. PROTEIN_ASSOCIATION:(I3M17.fsa_assembly.RAST.CDS.3408 or I3M17.fsa_assembly.RAST.CDS.2829)
- Phosphate + Deoxyinosine ⇌ HYXN + deoxyribose 1 phosphate in the cytosol_0. Deoxyinosine orthophosphate ribosyltransferase, no gene assigned. PROTEIN_ASSOCIATION:(I3M17.fsa_assembly.RAST.CDS.2829 or I3M17.fsa_assembly.RAST.CDS.3408)
- IMP + H2O ⇌ FAICAR in the cytosol_0. IMP 1 2 hydrolase decyclizing, no gene assigned. PROTEIN_ASSOCIATION:I3M17.fsa_assembly.RAST.CDS.4705
- H2O + ITP → H plus + Phosphate + IDP in the cytosol_0. ITP phosphohydrolase, no gene assigned. PROTEIN_ASSOCIATION:I3M17.fsa_assembly.RAST.CDS.2568
- Acetyl CoA + Hexanoyl CoA ⇌ CoA + 3 Oxooctanoyl CoA in the cytosol_0. Hexanoyl CoA acetyl CoA C acyltransferase, no gene assigned. PROTEIN_ASSOCIATION:I3M17.fsa_assembly.RAST.CDS.2672
- 2 Isopropylmalate ⇌ H2O + 2 Isopropylmaleate in the cytosol_0. 2 Isopropylmalate hydro lyase, no gene assigned. PROTEIN_ASSOCIATION:(I3M17.fsa_assembly.RAST.CDS.4739 or (I3M17.fsa_assembly.RAST.CDS.4740 and I3M17.fsa_assembly.RAST.CDS.4739) or I3M17.fsa_assembly.RAST.CDS.4740)
- 3 Isopropylmalate ⇌ H2O + 2 Isopropylmaleate in the cytosol_0. 3 Isopropylmalate hydro lyase, no gene assigned. PROTEIN_ASSOCIATION:(I3M17.fsa_assembly.RAST.CDS.4739 or (I3M17.fsa_assembly.RAST.CDS.4739 and I3M17.fsa_assembly.RAST.CDS.4740) or I3M17.fsa_assembly.RAST.CDS.4740)
- ATP + Glycerate → H plus + ADP + 3 Phosphoglycerate in the cytosol_0. ATP R glycerate 3 phosphotransferase, no gene assigned. PROTEIN_ASSOCIATION:I3M17.fsa_assembly.RAST.CDS.1670
- ATP + 3 Phosphoglycerate ⇌ ADP + 1 3 Bisphospho D glycerate in the cytosol_0. ATP 3 phospho D glycerate 1 phosphotransferase, no gene assigned. PROTEIN_ASSOCIATION:I3M17.fsa_assembly.RAST.CDS.626
- 2 Phospho D glycerate ⇌ 3 Phosphoglycerate in the cytosol_0. 2 Phospho D glycerate 2 3 phosphomutase, no gene assigned. PROTEIN_ASSOCIATION:I3M17.fsa_assembly.RAST.CDS.2257
- NADP + H2O + Glyceraldehyde3 phosphate → 2 H plus + NADPH + 3 Phosphoglycerate in the cytosol_0. D glyceraldehyde 3 phosphate NADP plus oxidoreductase, no gene assigned. PROTEIN_ASSOCIATION:I3M17.fsa_assembly.RAST.CDS.1176
- deoxyribose 5 phosphate ⇌ Glyceraldehyde3 phosphate + Acetaldehyde in the cytosol_0. 2 deoxy D ribose 5 phosphate acetaldehyde lyase D glyceraldehyde 3 phosphate forming, no gene assigned. PROTEIN_ASSOCIATION:I3M17.fsa_assembly.RAST.CDS.2589
- NAD + H2O + Acetaldehyde → 2 H plus + NADH + Acetate in the cytosol_0. Acetaldehyde NAD plus oxidoreductase, no gene assigned. PROTEIN_ASSOCIATION:(I3M17.fsa_assembly.RAST.CDS.3724 or I3M17.fsa_assembly.RAST.CDS.785 or I3M17.fsa_assembly.RAST.CDS.481)
- L Serine + indol → H2O + L Tryptophan in the cytosol_0. L serine hydro lyase adding indole L tryptophan forming, no gene assigned. PROTEIN_ASSOCIATION:(I3M17.fsa_assembly.RAST.CDS.1557 and I3M17.fsa_assembly.RAST.CDS.1556)
- O2 + L Tryptophan → N Formylkynurenine in the cytosol_0. L tryptophan oxygen 2 3 oxidoreductase decyclizing, no gene assigned. PROTEIN_ASSOCIATION:I3M17.fsa_assembly.RAST.CDS.5104
- L Serine + Indoleglycerol phosphate → H2O + Glyceraldehyde3 phosphate + L Tryptophan in the cytosol_0. L serine hydro lyase adding 1 C indol 3 ylglycerol 3 phosphate L tryptophan and glyceraldehyde 3 phosphate forming, no gene assigned. PROTEIN_ASSOCIATION:(I3M17.fsa_assembly.RAST.CDS.1557 and I3M17.fsa_assembly.RAST.CDS.1556)
- 2 Oxoglutarate + Ornithine ⇌ L Glutamate + L Glutamate5 semialdehyde in the cytosol_0. L Ornithine 2 oxo acid aminotransferase, no gene assigned. PROTEIN_ASSOCIATION:I3M17.fsa_assembly.RAST.CDS.2883
- Dihydropteroate + ATP + L Glutamate → H plus + ADP + Phosphate + Dihydrofolate in the cytosol_0. 7 8 dihydropteroate L glutamate ligase ADP forming, no gene assigned. PROTEIN_ASSOCIATION:(I3M17.fsa_assembly.RAST.CDS.316 and I3M17.fsa_assembly.RAST.CDS.316)
- ATP + L Glutamate + Tetrahydrofolate → H plus + ADP + Phosphate + THF L glutamate in the cytosol_0. Tetrahydrofolate L glutamate gamma ligase ADP forming, no gene assigned. PROTEIN_ASSOCIATION:I3M17.fsa_assembly.RAST.CDS.316
- 2 Oxoglutarate + 4 Phosphonooxy threonine ⇌ L Glutamate + 2 Oxo 3 hydroxy 4 phosphobutanoate in the cytosol_0. O Phospho 4 hydroxy L threonine 2 oxoglutarate aminotransferase, no gene assigned. PROTEIN_ASSOCIATION:I3M17.fsa_assembly.RAST.CDS.2600
- L Glutamate + N Succinyl L 2 amino 6 oxopimelate → 2 Oxoglutarate + N Succinyl L 2 6 diaminopimelate in the cytosol_0. N Succinyl L 2 6 diaminoheptanedioate 2 oxoglutarate amino transferase, no gene assigned. PROTEIN_ASSOCIATION:Unknown
- 2 Oxoglutarate + phosphoserine → L Glutamate + 3 Phosphonooxypyruvate in the cytosol_0. 3 Phosphoserine 2 oxoglutarate aminotransferase, no gene assigned. PROTEIN_ASSOCIATION:I3M17.fsa_assembly.RAST.CDS.2600
- CoA + 2 Oxoglutarate + 2 Oxidizedferredoxin → H plus + CO2 + Succinyl CoA + 2 Reducedferredoxin in the cytosol_0. 2 oxoglutarate ferredoxin oxidoreductase decarboxylating, no gene assigned. PROTEIN_ASSOCIATION:(I3M17.fsa_assembly.RAST.CDS.4169 or I3M17.fsa_assembly.RAST.CDS.4168 or I3M17.fsa_assembly.RAST.CDS.4168)
- H2O + Succinyl CoA + tetrahydrodipicolinate → CoA + N Succinyl L 2 amino 6 oxopimelate in the cytosol_0. Succinyl CoA 2 3 4 5 tetrahydropyridine 2 6 dicarboxylate N succinyltransferase, no gene assigned. PROTEIN_ASSOCIATION:I3M17.fsa_assembly.RAST.CDS.347
- NAD + H2O + L Glutamate5 semialdehyde → 2 H plus + NADH + L Glutamate in the cytosol_0. L Glutamate 5 semialdehyde NAD plus oxidoreductase, no gene assigned. PROTEIN_ASSOCIATION:I3M17.fsa_assembly.RAST.CDS.2193
- NAD + H2O + Betaine aldehyde → 2 H plus + NADH + BET in the cytosol_0. p cumic alcohol NAD plus oxidoreductase, no gene assigned. PROTEIN_ASSOCIATION:I3M17.fsa_assembly.RAST.CDS.1180
- NADP + H2O + Betaine aldehyde → 2 H plus + NADPH + BET in the cytosol_0. p Cumic alcohol NADP plus oxidoreductase, no gene assigned. PROTEIN_ASSOCIATION:I3M17.fsa_assembly.RAST.CDS.1180
- ATP + H2O + L Glutamine + N Formyl GAR → H plus + ADP + Phosphate + L Glutamate + 5 Phosphoribosylformylglycinamidine in the cytosol_0. 5 Phosphoribosylformylglycinamide L glutamine amido ligase ADP forming, no gene assigned. PROTEIN_ASSOCIATION:(I3M17.fsa_assembly.RAST.CDS.1744 and I3M17.fsa_assembly.RAST.CDS.1744)
- ATP + 5 Phosphoribosylformylglycinamidine → H plus + ADP + Phosphate + AIR in the cytosol_0. 2 Formamido N1 5 phosphoribosylacetamidine cyclo ligase ADP forming, no gene assigned. PROTEIN_ASSOCIATION:I3M17.fsa_assembly.RAST.CDS.3529
- ATP + H2CO3 + AIR → H plus + ADP + Phosphate + 5 phosphoribosyl 5 carboxyaminoimidazole in the cytosol_0. 5 amino 1 5 phospho D ribosylimidazole carbon dioxide ligase ADP forming, no gene assigned. PROTEIN_ASSOCIATION:I3M17.fsa_assembly.RAST.CDS.2633
- 5 phosphoribosyl 5 carboxyaminoimidazole ⇌ 5 Phosphoribosyl 4 carboxy 5 aminoimidazole in the cytosol_0. 5 carboxyamino 1 5 phospho D ribosylimidazole carboxymutase, no gene assigned. PROTEIN_ASSOCIATION:I3M17.fsa_assembly.RAST.CDS.2632
- H2O + two disacharide linked murein units pentapeptide crosslinked tetrapeptide A2pm D ala middle of chain ⇌ two disacharide linked murein units tetrapeptide corsslinked tetrapeptide A2pm D ala middle of chain + D Alanine in the cytosol_0. murein D D carboxypeptidase murein5px4p periplasm, no gene assigned. PROTEIN_ASSOCIATION:(I3M17.fsa_assembly.RAST.CDS.2746 or I3M17.fsa_assembly.RAST.CDS.3058 or I3M17.fsa_assembly.RAST.CDS.293 or I3M17.fsa_assembly.RAST.CDS.2069 or I3M17.fsa_assembly.RAST.CDS.4927)
- H2O + two disacharide linked murein units tetrapeptide corsslinked tetrapeptide A2pm D ala middle of chain ⇌ two linked disacharide tetrapeptide murein units uncrosslinked middle of chain in the cytosol_0. murein D D endopeptidase murein4px4p periplasm, no gene assigned. PROTEIN_ASSOCIATION:(I3M17.fsa_assembly.RAST.CDS.4927 or I3M17.fsa_assembly.RAST.CDS.2069 or I3M17.fsa_assembly.RAST.CDS.3058 or I3M17.fsa_assembly.RAST.CDS.2746 or I3M17.fsa_assembly.RAST.CDS.293)
- L Serine → NH3 + Pyruvate in the cytosol_0. L serine ammonia lyase, no gene assigned. PROTEIN_ASSOCIATION:(I3M17.fsa_assembly.RAST.CDS.2734 and I3M17.fsa_assembly.RAST.CDS.2734)
- L Serine + CDP 1 2 diisotetradecanoylglycerol → 2 H plus + CMP + Diisotetradecanoylphosphatidylserine in the cytosol_0. isotetradecanoyl CDPdiacylglycerol serine O phosphatidyltransferase, no gene assigned. PROTEIN_ASSOCIATION:I3M17.fsa_assembly.RAST.CDS.780
- L Serine + CDP 1 2 ditetradecanoylglycerol → 2 H plus + CMP + phosphatidylserine ditetradecanoyl in the cytosol_0. Phosphatidylserine syntase n C14 0, no gene assigned. PROTEIN_ASSOCIATION:I3M17.fsa_assembly.RAST.CDS.780
- L Serine + CDP 1 2 dihexadec 9 enoylglycerol → 2 H plus + CMP + phosphatidylserine dihexadec 9 enoyl in the cytosol_0. Phosphatidylserine syntase n C16 1, no gene assigned. PROTEIN_ASSOCIATION:I3M17.fsa_assembly.RAST.CDS.780
- L Serine + CDP 1 2 dianteisopentadecanoylglycerol → 2 H plus + CMP + Dianteisopentadecanoylphosphatidylserine in the cytosol_0. anteisopentadecanoyl CDPdiacylglycerol serine O phosphatidyltransferase, no gene assigned. PROTEIN_ASSOCIATION:I3M17.fsa_assembly.RAST.CDS.780
- L Serine + CDP 1 2 dianteisoheptadecanoylglycerol → 2 H plus + CMP + Dianteisoheptadecanoylphosphatidylserine in the cytosol_0. anteisoheptadecanoyl CDPdiacylglycerol serine O phosphatidyltransferase, no gene assigned. PROTEIN_ASSOCIATION:I3M17.fsa_assembly.RAST.CDS.780
- L Serine + CDP 1 2 dioctadecanoylglycerol → 2 H plus + CMP + phosphatidylserine dioctadecanoyl in the cytosol_0. Phosphatidylserine syntase n C18 0, no gene assigned. PROTEIN_ASSOCIATION:I3M17.fsa_assembly.RAST.CDS.780
- L Serine + CDP 1 2 didodecanoylglycerol → 2 H plus + CMP + phosphatidylserine didodecanoyl in the cytosol_0. Phosphatidylserine syntase n C12 0, no gene assigned. PROTEIN_ASSOCIATION:I3M17.fsa_assembly.RAST.CDS.780
- L Serine + CDP 1 2 diisopentadecanoylglycerol → 2 H plus + CMP + Diisopentadecanoylphosphatidylserine in the cytosol_0. isopentadecanoyl CDPdiacylglycerol serine O phosphatidyltransferase, no gene assigned. PROTEIN_ASSOCIATION:I3M17.fsa_assembly.RAST.CDS.780
- L Serine + CDP 1 2 diisoheptadecanoylglycerol → 2 H plus + CMP + Diisoheptadecanoylphosphatidylserine in the cytosol_0. isoheptadecanoyl CDPdiacylglycerol serine O phosphatidyltransferase, no gene assigned. PROTEIN_ASSOCIATION:I3M17.fsa_assembly.RAST.CDS.780
- L Serine + CDP 1 2 dioctadec 11 enoylglycerol → 2 H plus + CMP + phosphatidylserine dioctadec 11 enoyl in the cytosol_0. Phosphatidylserine syntase n C18 1, no gene assigned. PROTEIN_ASSOCIATION:I3M17.fsa_assembly.RAST.CDS.780
- L Serine + CDP 1 2 ditetradec 7 enoylglycerol → 2 H plus + CMP + phosphatidylserine ditetradec 7 enoyl in the cytosol_0. Phosphatidylserine syntase n C14 1, no gene assigned. PROTEIN_ASSOCIATION:I3M17.fsa_assembly.RAST.CDS.780
- L Serine + CDP 1 2 dihexadecanoylglycerol → 2 H plus + CMP + phosphatidylserine dihexadecanoyl in the cytosol_0. Phosphatidylserine syntase n C16 0, no gene assigned. PROTEIN_ASSOCIATION:I3M17.fsa_assembly.RAST.CDS.780
- Isopentenyldiphosphate + Farnesyldiphosphate → PPi + H plus + trans trans cis Geranylgeranyl diphosphate in the cytosol_0. Farnesyl diphosphate Isopentenyl diphosphate farnesyl cistransferase, no gene assigned. PROTEIN_ASSOCIATION:I3M17.fsa_assembly.RAST.CDS.2721
- 7 Isopentenyldiphosphate + trans trans cis Geranylgeranyl diphosphate → 7 PPi + 7 H plus + Bactoprenyl diphosphate in the cytosol_0. 2E 6E farnesyl diphosphate isopentenyl diphosphate cistransferase adding 8 isopentenyl units, no gene assigned. PROTEIN_ASSOCIATION:Unknown
- Isopentenyldiphosphate + Geranyldiphosphate → PPi + H plus + Farnesyldiphosphate in the cytosol_0. Geranyl diphosphate isopentenyl diphosphate geranyltrans transferase, no gene assigned. PROTEIN_ASSOCIATION:Unknown
- 4 Isopentenyldiphosphate + Farnesyldiphosphate → 4 PPi + 4 H plus + all trans Heptaprenyl diphosphate in the cytosol_0. 2E 6E farnesyl diphosphate isopentenyl diphosphate farnesyltranstransferase adding 4 isopentenyl units, no gene assigned. PROTEIN_ASSOCIATION:Unknown
- Isopentenyldiphosphate + all trans Heptaprenyl diphosphate → PPi + H plus + Farnesylfarnesylgeraniol in the cytosol_0. R05611, no gene assigned. PROTEIN_ASSOCIATION:Unknown
- 1 4 Dihydroxy 2 naphthoate + Farnesylfarnesylgeraniol → PPi + CO2 + 2 Demethylmenaquinol 8 in the cytosol_0. 1 4 dihydroxy 2 naphthoate octaprenyltransferase, no gene assigned. PROTEIN_ASSOCIATION:I3M17.fsa_assembly.RAST.CDS.1412
- Farnesylfarnesylgeraniol + 4 Hydroxybenzoate → PPi + H plus + 3 Octaprenyl 4 hydroxybenzoate in the cytosol_0. all trans octaprenyl diphosphate 4 hydroxybenzoate 3 octaprenyltransferase, no gene assigned. PROTEIN_ASSOCIATION:Unknown
- NH3 + Glyoxalate → H2O + Iminoglycine in the cytosol_0. RXN 13329c, no gene assigned. PROTEIN_ASSOCIATION:Unknown
- SHCHC → H2O + Succinylbenzoate in the cytosol_0. 1R 6R 6 hydroxy 2 succinylcyclohexa 2 4 diene 1 carboxylate hydrolyase 2 succinylbenzoate forming, no gene assigned. PROTEIN_ASSOCIATION:I3M17.fsa_assembly.RAST.CDS.1128
- CoA + ATP + Succinylbenzoate → PPi + H plus + AMP + Succinylbenzoyl CoA in the cytosol_0. O Succinylbenzoate CoA ligase AMP forming, no gene assigned. PROTEIN_ASSOCIATION:I3M17.fsa_assembly.RAST.CDS.5111
- Succinylbenzoyl CoA → CoA + 1 4 Dihydroxy 2 naphthoate in the cytosol_0. O Succinylbenzoyl CoA 1 4 dihydroxy 2 naphthoate lyase, no gene assigned. PROTEIN_ASSOCIATION:I3M17.fsa_assembly.RAST.CDS.5112
- ATP + H2O + XMP + L Glutamine → PPi + 3 H plus + AMP + L Glutamate + GMP in the cytosol_0. Xanthosine 5 phosphate L glutamine amido ligase AMP forming, no gene assigned. PROTEIN_ASSOCIATION:(I3M17.fsa_assembly.RAST.CDS.2145 or I3M17.fsa_assembly.RAST.CDS.2145)
- PRPP + H2O + L Glutamine → PPi + H plus + L Glutamate + 5 Phosphoribosylamine in the cytosol_0. 5 phosphoribosylamine diphosphate phospho alpha D ribosyltransferase glutamate amidating, no gene assigned. PROTEIN_ASSOCIATION:I3M17.fsa_assembly.RAST.CDS.4884
- ATP + H2O + L Glutamine + UTP → 2 H plus + ADP + Phosphate + CTP + L Glutamate in the cytosol_0. UTP L glutamine amido ligase ADP forming, no gene assigned. PROTEIN_ASSOCIATION:I3M17.fsa_assembly.RAST.CDS.465
- CTP + 1 2 diisohexadecanoyl sn glycerol 3 phosphate → PPi + H plus + CDP 1 2 diisohexadecanoylglycerol in the cytosol_0. isohexadecanoyl phosphatidate cytidylyltransferase, no gene assigned. PROTEIN_ASSOCIATION:I3M17.fsa_assembly.RAST.CDS.4775
- CTP + 1 2 ditetradec 7 enoyl sn glycerol 3 phosphate → PPi + H plus + CDP 1 2 ditetradec 7 enoylglycerol in the cytosol_0. CDP diacylglycerol synthetase n C14 1, no gene assigned. PROTEIN_ASSOCIATION:I3M17.fsa_assembly.RAST.CDS.4775
- CTP + 1 2 diisotetradecanoyl sn glycerol 3 phosphate → PPi + H plus + CDP 1 2 diisotetradecanoylglycerol in the cytosol_0. isotetradecanoyl phosphatidate cytidylyltransferase, no gene assigned. PROTEIN_ASSOCIATION:I3M17.fsa_assembly.RAST.CDS.4775
- CTP + 1 2 dioctadecanoyl sn glycerol 3 phosphate → PPi + H plus + CDP 1 2 dioctadecanoylglycerol in the cytosol_0. CDP diacylglycerol synthetase n C18 0, no gene assigned. PROTEIN_ASSOCIATION:I3M17.fsa_assembly.RAST.CDS.4775
- Glycerol 3 phosphate + CDP 1 2 dioctadecanoylglycerol → CMP + Phosphatidylglycerophosphate dioctadecanoyl in the cytosol_0. Phosphatidylglycerol synthase n C18 0, no gene assigned. PROTEIN_ASSOCIATION:Unknown
- H2O + Phosphatidylglycerophosphate dioctadecanoyl → H plus + Phosphate + Phosphatidylglycerol dioctadecanoyl in the cytosol_0. phosphatidylglycerol phosphate phosphatase periplasm n C18 0, no gene assigned. PROTEIN_ASSOCIATION:Unknown
- 2 Phosphatidylglycerol dioctadecanoyl → Glycerol + Stearoylcardiolipin B subtilis in the cytosol_0. stearoyl cardiolipin synthase, no gene assigned. PROTEIN_ASSOCIATION:Unknown
- ATP + Glycerol → H plus + ADP + Glycerol 3 phosphate in the cytosol_0. ATP glycerol 3 phosphotransferase, no gene assigned. PROTEIN_ASSOCIATION:(I3M17.fsa_assembly.RAST.CDS.3295 or I3M17.fsa_assembly.RAST.CDS.4714)
- Glycerol 3 phosphate + fa4coa → CoA + 1 anteisopentadecanoyl sn glycerol 3 phosphate in the cytosol_0. anteisopentadecanoyl glycerol 3 phosphate O acyltransferase, no gene assigned. PROTEIN_ASSOCIATION:I3M17.fsa_assembly.RAST.CDS.2813
- Glycerol 3 phosphate + fa11coa → CoA + 1 isoheptadecanoyl sn glycerol 3 phosphate in the cytosol_0. isoheptadecanoyl glycerol 3 phosphate O acyltransferase, no gene assigned. PROTEIN_ASSOCIATION:I3M17.fsa_assembly.RAST.CDS.2813
- Glycerol 3 phosphate + fa3coa → CoA + 1 isopentadecanoyl sn glycerol 3 phosphate in the cytosol_0. isopentadecanoyl glycerol 3 phosphate O acyltransferase, no gene assigned. PROTEIN_ASSOCIATION:I3M17.fsa_assembly.RAST.CDS.2813
- Glycerol 3 phosphate + Dodecanoyl ACP → ACP + 1 dodecanoyl sn glycerol 3 phosphate in the cytosol_0. glycerol 3 phosphate acyltransferase C12 0, no gene assigned. PROTEIN_ASSOCIATION:(I3M17.fsa_assembly.RAST.CDS.2813 or I3M17.fsa_assembly.RAST.CDS.723)
- Glycerol 3 phosphate + fa1coa → CoA + 1 isotetradecanoyl sn glycerol 3 phosphate in the cytosol_0. isotetradecanoyl glycerol 3 phosphate O acyltransferase, no gene assigned. PROTEIN_ASSOCIATION:I3M17.fsa_assembly.RAST.CDS.2813
- fa6coa + Glycerol 3 phosphate → CoA + 1 isohexadecanoyl sn glycerol 3 phosphate in the cytosol_0. isohexadecanoyl glycerol 3 phosphate O acyltransferase, no gene assigned. PROTEIN_ASSOCIATION:I3M17.fsa_assembly.RAST.CDS.2813
- Glycerol 3 phosphate + fa12coa → CoA + 1 anteisoheptadecanoyl sn glycerol 3 phosphate in the cytosol_0. anteisoheptadecanoyl glycerol 3 phosphate O acyltransferase, no gene assigned. PROTEIN_ASSOCIATION:I3M17.fsa_assembly.RAST.CDS.2813
- CTP + 1 2 didodecanoyl sn glycerol 3 phosphate → PPi + H plus + CDP 1 2 didodecanoylglycerol in the cytosol_0. CDP diacylglycerol synthetase n C12 0, no gene assigned. PROTEIN_ASSOCIATION:I3M17.fsa_assembly.RAST.CDS.4775
- CTP + 1 2 dihexadec 9 enoyl sn glycerol 3 phosphate → PPi + H plus + CDP 1 2 dihexadec 9 enoylglycerol in the cytosol_0. CDP diacylglycerol synthetase n C16 1, no gene assigned. PROTEIN_ASSOCIATION:I3M17.fsa_assembly.RAST.CDS.4775
- CTP + 1 2 dianteisopentadecanoyl sn glycerol 3 phosphate → PPi + H plus + CDP 1 2 dianteisopentadecanoylglycerol in the cytosol_0. anteisopentadecanoyl phosphatidate cytidylyltransferase, no gene assigned. PROTEIN_ASSOCIATION:I3M17.fsa_assembly.RAST.CDS.4775
- CTP + 1 2 dianteisoheptadecanoyl sn glycerol 3 phosphate → PPi + H plus + CDP 1 2 dianteisoheptadecanoylglycerol in the cytosol_0. anteisoheptadecanoyl phosphatidate cytidylyltransferase, no gene assigned. PROTEIN_ASSOCIATION:I3M17.fsa_assembly.RAST.CDS.4775
- CTP + Glucose 1 phosphate → PPi + CDP glucose in the cytosol_0. CTP alpha D glucose 1 phosphate cytidylyltransferase, no gene assigned. PROTEIN_ASSOCIATION:I3M17.fsa_assembly.RAST.CDS.4576
- CTP + 2 C methyl D erythritol4 phosphate → PPi + 4 cytidine5 diphospho 2 C methyl D erythritol in the cytosol_0. CTP 2 C Methyl D erythritol 4 phosphate cytidylyltransferase, no gene assigned. PROTEIN_ASSOCIATION:I3M17.fsa_assembly.RAST.CDS.4302
- ATP + 4 cytidine5 diphospho 2 C methyl D erythritol → H plus + ADP + 2 phospho 4 cytidine5 diphospho 2 C methyl D erythritol in the cytosol_0. ATP 4 Cytidine 5 diphospho 2 C methyl D erythritol 2 phosphotransferase, no gene assigned. PROTEIN_ASSOCIATION:I3M17.fsa_assembly.RAST.CDS.4746